Organism: Mus musculus
Category: Metabolite Pathway / Metabolic

Summary
A triglyceride (TG, triacylglycerol, TAG, or triacylglyceride) is an ester derived from glycerol and three fatty acids. Triglycerides are the main constituents of body fat in humans and other animals, as well as vegetable fat. They are also present in the blood to enable the bidirectional transference of adipose fat and blood glucose from the liver, and are a major component of human skin oils. (Wikipedia) De novo biosynthesis of triglycerides is also known as the phosphatidic acid pathway, and it is mainly associated with the liver and adipose tissue. All membrane-localized enzymes are coloured dark green in the image. First, dihydroxyacetone phosphate (or glycerone phosphate) from glycolysis is used by the cytosolic enzyme glycerol-3-phosphate dehydrogenase [NAD(+)] to synthesize sn-glycerol 3-phosphate. Second, the mitochondrial outer membrane enzyme glycerol-3-phosphate acyltransferase esterifies an acyl-group to the sn-1 position of sn-glycerol 3-phosphate to form 1-acyl-sn-glycerol 3-phosphate (lysophosphatidic acid or LPA). The next three steps are localized to the endoplasmic reticulum membrane. The enzyme 1-acyl-sn-glycerol-3-phosphate acyltransferase converts LPA into phosphatidic acid (1,2-diacyl-sn-glycerol 3-phosphate) by esterifying an acyl-group to the sn-2 position of the glycerol backbone. Next, magnesium-dependent phosphatidate phosphatase catalyzes the conversion of phosphatidic acid into diacylglycerol. Last, the enzyme diacylglycerol O-acyltransferase synthesizes triacylglycerol from diacylglycerol and a fatty acyl-CoA.

Reactions among these elements
1. Dihydroxyacetone phosphate + NADH => Glycerol 3-phosphate + NAD; catalysed by Glycerol-3-phosphate dehydrogenase [NAD(+)], cytoplasmic (Gpd1)
2. Erucoyl-CoA + Glycerol 3-phosphate => Coenzyme A + LysoPA(22:1(13Z)/0:0); catalysed by Glycerol-3-phosphate acyltransferase (Gpam)
3. LysoPA(22:1(13Z)/0:0) + Tetradecanoyl-CoA  => Coenzyme A + PA(22:1(13Z)/14:0); catalysed by 1-Acyl-sn-glycerol-3-phosphate acyltransferase
4. PA(22:1(13Z)/14:0) + Water => DG(22:1(13Z)/14:0/0:0) + Phosphate; catalysed by Phosphatidate phosphatase
5. DG(22:1(13Z)/14:0/0:0) + Linoleoyl-CoA => TG(22:1(13Z)/14:0/18:2(9Z,12Z)) + Coenzyme A; catalysed by Diacylglycerol O-acyltransferase

Proteins
Glycerol-3-phosphate dehydrogenase [NAD(+)], cytoplasmic (Gpd1, P13707); Glycerol-3-phosphate dehydrogenase [NAD(+)], cytoplasmic (Gpd1, Q5DTS5); Glycerol-3-phosphate acyltransferase; 1-acyl-sn-glycerol-3-phosphate acyltransferase

Genes in the diagram
Gpam, Agpat1, Lpin1, Dgat1

Metabolites
Coenzyme A; DG(22:1(13Z)/14:0/0:0); Dihydroxyacetone phosphate; Erucoyl-CoA; Glycerol 3-phosphate; Hydrogen Ion; Linoleoyl-CoA; LysoPA(22:1(13Z)/0:0); NAD; NADH; PA(22:1(13Z)/14:0); Phosphate; Tetradecanoyl-CoA ; TG(22:1(13Z)/14:0/18:2(9Z,12Z)); Water

References
PMID 3027100, PMID 3755721, PMID 3015943, PMID 1721057, PMID 16682971, PMID 16141072, PMID 9299423, PMID 14656967, PMID 15367102, PMID 11792863, PMID 11138012, PMID 9789033

Pathway: De Novo Triacylglycerol Biosynthesis TG(22:1(13Z)/14:0/18:2(9Z,12Z)) (SMP0136764)